SRR9274953.asm1 (Gibbons-Lab/2021_microbiome_course_data): Nicotinate and nicotinamide metabolism
Organism: an organism or community that the file does not name
3 reactions and 2 genes.
The model file names no subsystems; reactions are grouped by the subsystem or pathway that their identifiers have in BiGG, VMH, KEGG or MetaCyc, so a group may be only a fragment of its pathway.

1. L-aspartate oxidase (ASPO2), EC 1.4.1.21
   L-Aspartate + NAD+ → 2 H+ + Iminoaspartate + NADH  (cytosol)
   Genes: k141_507_73

2. L-aspartate oxidase (ASPO2y), EC 1.4.1.21
   L-Aspartate + NADP+ → 2 H+ + Iminoaspartate + NADPH  (cytosol)
   Genes: k141_507_73

3. NAPRTase (rev) (NAPRT), EC 2.4.2.11
   H+ + Nicotinate + 5-Phospho-alpha-D-ribose 1-diphosphate ⇌ Nicotinate D-ribonucleotide + Diphosphate  (cytosol)
   Genes: k141_822_1